One subsystem of SRR9206471.asm1 (Gibbons-Lab/2021_microbiome_course_data), a genome-scale metabolic model of an organism or community that the file does not name: 7 reactions and 5 genes.
The model file names no subsystems; reactions are grouped by the subsystem or pathway that their identifiers have in BiGG, VMH, KEGG or MetaCyc, so a group may be only a fragment of its pathway.

1. Fatty acid  CoA ligase  hexadecanoate, EC 6.2.1.3
   ATP + CoA + Hexadecanoate (n-C16:0) -> AMP + Palmitoyl-CoA (n-C16:0CoA) + Diphosphate  (cytosol)
   Genes: k141_146_18 or k141_27_202 or k141_37_175 or k141_77_3 or k141_78_137

2. Fatty acid  CoA ligase  hexadecenoate
   ATP + CoA + Hexadecenoate (n-C16:1) -> AMP + Hexadecenoyl-CoA (n-C16:1CoA) + Diphosphate  (cytosol)
   Genes: k141_146_18 or k141_27_202 or k141_37_175 or k141_77_3 or k141_78_137

3. Fatty acid  CoA ligase  octadecanoate, EC 6.2.1.3
   ATP + CoA + Octadecanoate (n-C18:0) -> AMP + Diphosphate + Stearoyl-CoA (n-C18:0CoA)  (cytosol)
   Genes: k141_146_18 or k141_27_202 or k141_37_175 or k141_77_3 or k141_78_137

4. Fatty acid  CoA ligase  octadecenoate
   ATP + CoA + Octadecenoate (n-C18:1) -> AMP + Octadecenoyl-CoA (n-C18:1CoA) + Diphosphate  (cytosol)
   Genes: k141_146_18 or k141_27_202 or k141_37_175 or k141_77_3 or k141_78_137

5. Fatty-acid--CoA ligase
   ATP + CoA + Vaccenic acid -> AMP + Diphosphate + Vaccenyl coenzyme A  (cytosol)
   Genes: k141_146_18 or k141_37_175 or k141_77_3

6. Linoleic acid:CoA ligase (AMP-forming), EC 6.2.1.3
   ATP + CoA + Linoleic acid (all cis C18:2) n-6 -> AMP + Linoleic coenzyme A + Diphosphate  (cytosol)
   Genes: k141_146_18 or k141_27_202 or k141_37_175 or k141_77_3 or k141_78_137

7. Fatty-acid--CoA ligase (octanoate), EC 6.2.1.3
   ATP + CoA + Octanoate (n-C8:0) -> AMP + Octanoyl-CoA (n-C8:0CoA) + Diphosphate  (cytosol)
   Genes: k141_146_18 or k141_27_202 or k141_37_175 or k141_77_3 or k141_78_137

Subsystem: Fatty acid activation